One subsystem of KBase model GCF_000313635.1, a genome-scale metabolic model of Mesomycoplasma hyorhinis SK76: 4 reactions and 3 genes.
The model file names no subsystems; reactions are grouped by the subsystem or pathway that their identifiers have in BiGG, VMH, KEGG or MetaCyc, so a group may be only a fragment of its pathway.

reaction | equation | compartment | EC | gene rule | PMID
lactate oxidation | L-Lactate + Ubiquinone-8 => Pyruvate + Ubiquinol-8 | cytosol | 1.1.2.3 | MOS_RS00130 and MOS_RS02420 | -
NADH dehydrogenase (menaquinone-8 & 2 protons) | NADH [cytosol] + 3 H+ [cytosol] + Menaquinone 8 [cytosol] => NAD [cytosol] + 2 H+ [extracellular space] + Menaquinol 8 [cytosol] | several | 1.6.5.3 | MOS_RS00190 | -
NADH dehydrogenase (demethylmenaquinone-8 & 2.8 protons) | NADH [cytosol] + 3.8 H+ [cytosol] + 2-Demethylmenaquinone 8 [cytosol] <=> NAD [cytosol] + 2.8 H+ [extracellular space] + 2-Demethylmenaquinol 8 [cytosol] | several | 1.6.5.3 | MOS_RS00190 | -
L-Lactate dehydrogenase (menaquinone) | L-Lactate + Menaquinone 8 => Pyruvate + Menaquinol 8 | cytosol | 1.1.2.3 | MOS_RS00130 and MOS_RS02420 | -

Genes: MOS_RS00130, MOS_RS02420, MOS_RS00190

Subsystem: Oxidative Phosphorylation